One subsystem of myb71 (jotech/gapseq), a genome-scale metabolic model of an organism or community that the file does not name: 22 reactions and 24 genes.

reaction | equation | compartment | EC | gene rule | PMID
2-phospho-D-glycerate hydro-lyase (phosphoenolpyruvate-forming) | 2-Phospho-D-glycerate <=> H2O + Phosphoenolpyruvate | cytosol | 4.2.1.11 | MYb71_1_1461 | -
ATP:pyruvate 2-O-phosphotransferase | H+ + ADP + Phosphoenolpyruvate => Pyruvate + ATP | cytosol | 2.7.1.40 | MYb71_1_2276 | -
2-dehydro-3-deoxy-D-galactonate-6-phosphate D-glyceraldehyde-3-phosphate-lyase (pyruvate-forming) | 2-Dehydro-3-deoxy-D-galactonate 6-phosphate <=> Pyruvate + Glyceraldehyde3-phosphate | cytosol | 4.1.2.55, 4.1.2.21 | MYb71_2_551 | -
2-dehydro-3-deoxy-D-gluconate-6-phosphate D-glyceraldehyde-3-phosphate-lyase | 2-Keto-3-deoxy-6-phosphogluconate <=> Pyruvate + Glyceraldehyde3-phosphate | cytosol | 4.1.2.55, 4.1.2.14 | MYb71_2_551 | -
D-4-Hydroxy-2-oxoglutarate glyoxylate-lyase | (2R)-2-hydroxy-4-oxopentanedioate <=> Pyruvate + Glyoxalate | cytosol | 4.1.1.112 | MYb71_1_2306 or MYb71_2_551 | -
D-glyceraldehyde 3-phosphate:NADP+ oxidoreductase | H2O + NADP + Glyceraldehyde3-phosphate => 2 H+ + NADPH + 3-Phosphoglycerate | cytosol | 1.2.1.9 | MYb71_1_2136 or MYb71_1_215 or MYb71_1_2166 or MYb71_1_2357 or MYb71_1_2579 or MYb71_1_410 or MYb71_1_601 or MYb71_1_948 or MYb71_2_1016 or MYb71_2_1409 or MYb71_2_2012 or MYb71_2_2113 or MYb71_2_260 or MYb71_2_451 or MYb71_2_54 or MYb71_2_757 | -
2-Phospho-D-glycerate 2,3-phosphomutase | 2-Phospho-D-glycerate <=> 3-Phosphoglycerate | cytosol | 5.4.2.11 | MYb71_1_2080 | -
GTP:pyruvate 2-O-phosphotransferase | H+ + Phosphoenolpyruvate + GDP => Pyruvate + GTP | cytosol | 2.7.1.40 | MYb71_1_2276 | -
CTP:pyruvate 2-O-phosphotransferase | H+ + Phosphoenolpyruvate + CDP => Pyruvate + CTP | cytosol | 2.7.1.40 | MYb71_1_2276 | -
UTP:pyruvate 2-O-phosphotransferase | H+ + UDP + Phosphoenolpyruvate => Pyruvate + UTP | cytosol | 2.7.1.40 | MYb71_1_2276 | -
ITP:pyruvate 2-O-phosphotransferase | H+ + Phosphoenolpyruvate + IDP => Pyruvate + ITP | cytosol | 2.7.1.40 | MYb71_1_2276 | -
dATP:pyruvate 2-O-phosphotransferase | H+ + Phosphoenolpyruvate + dADP => Pyruvate + dATP | cytosol | 2.7.1.40 | MYb71_1_2276 | -
dGTP:pyruvate 2-O-phosphotransferase | H+ + Phosphoenolpyruvate + dGDP => Pyruvate + dGTP | cytosol | 2.7.1.40 | MYb71_1_2276 | -
NTP:pyruvate O2-phosphotransferase | H+ + Phosphoenolpyruvate + NDP => Pyruvate + NTP | cytosol | 2.7.1.40 | MYb71_1_2276 | -
D-Glucono-1,5-lactone lactonohydrolase | H2O + Gluconolactone => H+ + GLCN | cytosol | 3.1.1.17 | - | -
D-gluconate hydro-lyase (2-dehydro-3-deoxy-D-gluconate-forming) | GLCN => H2O + 2-keto-3-deoxygluconate | cytosol | 4.2.1.140, 4.2.1.39 | MYb71_1_1984 or MYb71_2_1539 or MYb71_2_31 | -
L-Arabinono-1,5-lactone lactonohydrolase | H2O + L-Arabinono-1,5-lactone => H+ + L-Arabinonate | cytosol | 3.1.1.17 | - | -
L-Gulono-1,4-lactone lactonohydrolase | H2O + L-Gulonolactone <=> H+ + Gulonate | cytosol | 3.1.1.17 | - | -
epsilon-Caprolactone lactonohydrolase | H2O + 2-Oxepanone => H+ + 6-Hydroxyhexanoate | cytosol | 3.1.1.17 | - | -
3-Phospho-D-erythronate hydro-lyase | 3-Phospho-D-erythronate <=> H2O + Phosphoenol-4-deoxy-3-tetrulosonate | cytosol | 4.2.1.11 | MYb71_1_1461 | -
L-Dehydroascorbate lactonohydrolase | H2O + Dehydroascorbate => 2,3-Dioxo-L-gulonate | cytosol | 3.1.1.17 | - | -
gluconolactonase | H2O [cytosol] + Gluconolactone [cytosol] => GLCN [cytosol] + H+ [extracellular space] | several | 3.1.1.17 | - | -

Genes: MYb71_1_2276, MYb71_1_1461, MYb71_1_2136, MYb71_1_215, MYb71_1_2166, MYb71_1_2357, MYb71_1_2579, MYb71_1_410, MYb71_1_601, MYb71_1_948, MYb71_2_1016, MYb71_2_1409, MYb71_2_2012, MYb71_2_2113, MYb71_2_260, MYb71_2_451, MYb71_2_54, MYb71_2_757, MYb71_2_551, MYb71_1_2080, MYb71_1_1984, MYb71_2_1539, MYb71_2_31, MYb71_1_2306

Subsystem: Entner-Doudoroff pathway III (semi-phosphorylative)